Methanothermobacter_A_sp_ (MetabioinfomicsLab/Sanguineti_2025_code): seed.pwy526
Organism: an organism or community that the file does not name
5 reactions.

1. 2'-Deoxyadenosine 5'-triphosphate:oxydized-thioredoxin 2'-oxidoreductase, EC 1.17.4.2
   ATP + trdrd => H2O + dATP + trdox  (cytosol)
   KEGG R02014; MetaNetX MNXR104070

2. 2'-Deoxyribonucleoside triphosphate:oxydized-thioredoxin 2'-oxidoreductase, EC 1.17.4.2
   H2O + trdox + 2'-Deoxyribonucleoside triphosphate <=> trdrd + Ribonucleoside triphosphate  (cytosol)

3. 2'-Deoxyguanosine 5'-triphosphate:oxydized-thioredoxin 2'-oxidoreductase, EC 1.17.4.2
   GTP + trdrd => H2O + trdox + dGTP  (cytosol)
   KEGG R02020; MetaNetX MNXR104073

4. 2'-Deoxyuridine 5'-triphosphate:oxydized-thioredoxin 2'-oxidoreductase, EC 1.17.4.2
   CTP + trdrd => H2O + dCTP + trdox  (cytosol)
   KEGG R02022; MetaNetX MNXR104076

5. 2'-Deoxyuridine 5'-triphosphate:oxydized-thioredoxin 2'-oxidoreductase, EC 1.17.4.2
   UTP + trdrd => H2O + trdox + dUTP  (cytosol)
   KEGG R02023; MetaNetX MNXR104079